filtered-Reactions.tbl (DriesClose/Validation-PaRMMoSaHN): trehalose degradation V
Organism: an organism or community that the file does not name
6 reactions and 4 genes.

reaction | equation | compartment | EC | gene rule | PMID
D-Ribose 1,5-phosphomutase | Ribose 1-phosphate ⇌ ribose-5-phosphate | cytosol | 5.4.2.7, 2.7.5.6 | BCPNCO_10615 or BCPNCO_11940 | -
alpha-D-Hexose 1-phosphate 1,6-phosphomutase | alpha-D-Hexose 1-phosphate ⇌ alpha-D-Hexose 6-phosphate | cytosol | 5.4.2.2, 2.7.5.1 | BCPNCO_11940 | -
alpha,alpha-trehalose:phosphate alpha-D-glucosyltransferase | Phosphate + TRHL → Glucose-1-phosphate + D-Glucose | cytosol | 2.4.1.231 | BCPNCO_13300 or BCPNCO_13775 | -
alpha-D-Glucose 1-phosphate 1,6-phosphomutase | Glucose-1-phosphate ⇌ D-glucose-6-phosphate | cytosol | 5.4.2.2, 2.7.5.1 | BCPNCO_11940 | -
alpha-D-glucose 1,6-phosphomutase | Glucose-1-phosphate ⇌ beta-D-Glucose 6-phosphate | cytosol | 5.4.2.2, 2.7.5.1 | BCPNCO_11940 | -
D-Ribose 1,5-phosphomutase | Ribose 1-phosphate ⇌ alpha-D-Ribose 5-phosphate | cytosol | 5.4.2.7, 2.7.5.6 | BCPNCO_10615 or BCPNCO_11940 | -

Genes: BCPNCO_11940, BCPNCO_10615, BCPNCO_13300, BCPNCO_13775